One subsystem of Rhodosporidium toruloides-GEM_v1.3.0 (SysBioChalmers/MESBcourse), a genome-scale metabolic model of Rhodotorula toruloides NP11: 40 reactions and 18 genes.
The model file names no subsystems; reactions are grouped by the subsystem or pathway that their identifiers have in BiGG, VMH, KEGG or MetaCyc, so a group may be only a fragment of its pathway.

1. 5-formethyltetrahydrofolate cyclo-ligase, EC 6.3.3.2
   6.88694 prot_M7XLM3 + 5-formyltetrahydrofolic acid + ATP → 5,10-methenyl-THF + ADP + phosphate  (cytoplasm)
   Genes: RHTO_04964
   Note: Included by getModelFromHomology

2. methenyltetrahydrofolate cyclohydrolase, EC 1.5.1.5, 3.5.4.9, 6.3.4.3
   0.220121 prot_M7X4L7 + 5,10-methenyl-THF + H2O → 10-formyl-THF + H+  (cytoplasm)
   Genes: RHTO_02988
   Note: Included by getModelFromHomology

3. glycinamide ribotide transformylase, EC 2.1.2.2
   0.247979 prot_M7WLN5 + 10-formyl-THF + 5-phospho-ribosyl-glycineamide → 5'-phosphoribosyl-N-formylglycineamide + H+ + THF  (cytoplasm)
   Genes: RHTO_01888
   Note: Included by getModelFromHomology

4. formate-tetrahydrofolate ligase, EC 1.5.1.5, 3.5.4.9, 6.3.4.3
   4.92375 prot_M7X4L7 + ATP + formate + THF → 10-formyl-THF + ADP + phosphate  (cytoplasm)
   Genes: RHTO_02988
   Note: Included by getModelFromHomology

5. methenyltetrahydrofolate cyclohydrolase (reversible), EC 1.5.1.5, 3.5.4.9, 6.3.4.3
   0.220121 prot_M7X4L7 + 10-formyl-THF + H+ → 5,10-methenyl-THF + H2O  (cytoplasm)
   Genes: RHTO_02988
   Note: Included by getModelFromHomology

6. methylenetetrahydrofolate dehydrogenase (NADP) (reversible), EC 1.5.1.5, 3.5.4.9, 6.3.4.3
   0.220121 prot_M7X4L7 + 5,10-methenyl-THF + NADPH → 5,10-methylenetetrahydrofolate + NADP(+)  (cytoplasm)
   Genes: RHTO_02988
   Note: Included by getModelFromHomology

7. 5,10-methylenetetrahydrofolate reductase (NADPH), EC 1.5.1.20
   0.123028 prot_M7WXP1 + 5,10-methylenetetrahydrofolate + 2 H+ + NADPH → 5-methyltetrahydrofolate + NADP(+)  (cytoplasm)
   Genes: RHTO_03105
   Note: Included by getModelFromHomology

8. methylenetetrahydrofolate dehydrogenase (NADP), EC 1.5.1.5, 3.5.4.9, 6.3.4.3
   0.220121 prot_M7X4L7 + 5,10-methylenetetrahydrofolate + NADP(+) → 5,10-methenyl-THF + NADPH  (cytoplasm)
   Genes: RHTO_02988
   Note: Included by getModelFromHomology

9. 5,10-methylenetetrahydrofolate reductase (NADPH), EC 1.5.1.20
   0.116455 prot_M7WNN9 + 5,10-methylenetetrahydrofolate + 2 H+ + NADPH → 5-methyltetrahydrofolate + NADP(+)  (cytoplasm)
   Genes: RHTO_04196
   Note: Included by getModelFromHomology

10. glycine hydroxymethyltransferase (reversible), EC 2.1.2.1
   0.0224557 prot_M7X852 + 5,10-methylenetetrahydrofolate + H2O + L-glycine → L-serine + THF  (cytoplasm)
   Genes: RHTO_04131
   Note: Included by getModelFromHomology

11. glycine hydroxymethyltransferase, EC 2.1.2.1
   0.0224557 prot_M7X852 + L-serine + THF → 5,10-methylenetetrahydrofolate + H2O + L-glycine  (cytoplasm)
   Genes: RHTO_04131
   Note: Included by getModelFromHomology

12. methylenetetrahydrofolate dehydrogenase (NAD), EC 1.5.1.15
   7.09697 prot_M7XLR5 + 5,10-methylenetetrahydrofolate + NAD → 5,10-methenyl-THF + NADH  (cytoplasm)
   Genes: RHTO_05024
   Note: Included by getModelFromHomology

13. thymidylate synthase, EC 2.1.1.45
   0.262882 prot_M7WZ79 + 5,10-methylenetetrahydrofolate + dUMP → dihydrofolic acid + dTMP  (cytoplasm)
   Genes: RHTO_07482
   Note: Included by getModelFromHomology

14. dihydrofolate reductase, EC 1.5.1.3
   0.0320731 prot_M7WKJ2 + dihydrofolic acid + H+ + NADPH → NADP(+) + THF  (cytoplasm)
   Genes: RHTO_02268
   Note: Included by getModelFromHomology

15. phosphoribosylaminoimidazolecarboxamide formyltransferase (reversible), EC 2.1.2.3, 3.5.4.10
   2.17161 prot_M7X3F9 + phosphoribosyl-formamido-carboxamide + THF → 10-formyl-THF + AICAR  (cytoplasm)
   Genes: RHTO_04819
   Note: Included by getModelFromHomology

16. phosphoribosylaminoimidazolecarboxamide formyltransferase, EC 2.1.2.3, 3.5.4.10
   2.17161 prot_M7X3F9 + 10-formyl-THF + AICAR → phosphoribosyl-formamido-carboxamide + THF  (cytoplasm)
   Genes: RHTO_04819
   Note: Included by getModelFromHomology

17. inosine monophosphate cyclohydrolase, EC 2.1.2.3, 3.5.4.10
   2.17161 prot_M7X3F9 + phosphoribosyl-formamido-carboxamide → H2O + IMP  (cytoplasm)
   Genes: RHTO_04819
   Note: Included by getModelFromHomology

18. inosine monophosphate cyclohydrolase (reversible), EC 2.1.2.3, 3.5.4.10
   2.17161 prot_M7X3F9 + H2O + IMP → phosphoribosyl-formamido-carboxamide  (cytoplasm)
   Genes: RHTO_04819
   Note: Included by getModelFromHomology

19. thymidylate synthase, EC 2.1.1.45
   0.211742 prot_M7WYH9 + 5,10-methylenetetrahydrofolate + dUMP → dihydrofolic acid + dTMP  (cytoplasm)
   Genes: RHTO_07483
   Note: Included by getModelFromHomology

20. dihydrofolate reductase, EC 1.5.1.3
   0.0320731 prot_M7WKJ2 [cytoplasm] + dihydrofolic acid [mitochondrion] + H+ [mitochondrion] + NADPH [mitochondrion] → NADP(+) [mitochondrion] + THF [mitochondrion]
   Genes: RHTO_02268
   Note: Included by getModelFromHomology

21. methylenetetrahydrofolate dehydrogenase (NADP), EC 1.5.1.5, 3.5.4.9, 6.3.4.3
   0.220121 prot_M7X4L7 [cytoplasm] + 5,10-methylenetetrahydrofolate [mitochondrion] + NADP(+) [mitochondrion] → 5,10-methenyl-THF [mitochondrion] + NADPH [mitochondrion]
   Genes: RHTO_02988
   Note: Included by getModelFromHomology

22. methenyltetrahydrifikate cyclohydrolase, EC 1.5.1.5, 3.5.4.9, 6.3.4.3
   0.220121 prot_M7X4L7 [cytoplasm] + 5,10-methenyl-THF [mitochondrion] + H2O [mitochondrion] → 10-formyl-THF [mitochondrion] + H+ [mitochondrion]
   Genes: RHTO_02988
   Note: Included by getModelFromHomology

23. formate-tetrahydrofolate ligase (reversible), EC 1.5.1.5, 3.5.4.9, 6.3.4.3
   0.220121 prot_M7X4L7 [cytoplasm] + 10-formyl-THF [mitochondrion] + ADP [mitochondrion] + phosphate [mitochondrion] → ATP [mitochondrion] + formate [mitochondrion] + THF [mitochondrion]
   Genes: RHTO_02988
   Note: Included by getModelFromHomology

24. formate-tetrahydrofolate ligase, EC 1.5.1.5, 3.5.4.9, 6.3.4.3
   4.92375 prot_M7X4L7 [cytoplasm] + ATP [mitochondrion] + formate [mitochondrion] + THF [mitochondrion] → 10-formyl-THF [mitochondrion] + ADP [mitochondrion] + phosphate [mitochondrion]
   Genes: RHTO_02988
   Note: Included by getModelFromHomology

25. methenyltetrahydrifikate cyclohydrolase (reversible), EC 1.5.1.5, 3.5.4.9, 6.3.4.3
   0.220121 prot_M7X4L7 [cytoplasm] + 10-formyl-THF [mitochondrion] + H+ [mitochondrion] → 5,10-methenyl-THF [mitochondrion] + H2O [mitochondrion]
   Genes: RHTO_02988
   Note: Included by getModelFromHomology

26. methylenetetrahydrofolate dehydrogenase (NADP) (reversible), EC 1.5.1.5, 3.5.4.9, 6.3.4.3
   0.220121 prot_M7X4L7 [cytoplasm] + 5,10-methenyl-THF [mitochondrion] + NADPH [mitochondrion] → 5,10-methylenetetrahydrofolate [mitochondrion] + NADP(+) [mitochondrion]
   Genes: RHTO_02988
   Note: Included by getModelFromHomology

27. glycine hydroxymethyltransferase (reversible), EC 2.1.2.1
   0.0224557 prot_M7X852 [cytoplasm] + 5,10-methylenetetrahydrofolate [mitochondrion] + H2O [mitochondrion] + L-glycine [mitochondrion] → L-serine [mitochondrion] + THF [mitochondrion]
   Genes: RHTO_04131
   Note: Included by getModelFromHomology

28. glycine hydroxymethyltransferase, EC 2.1.2.1
   0.0224557 prot_M7X852 [cytoplasm] + L-serine [mitochondrion] + THF [mitochondrion] → 5,10-methylenetetrahydrofolate [mitochondrion] + H2O [mitochondrion] + L-glycine [mitochondrion]
   Genes: RHTO_04131
   Note: Included by getModelFromHomology

29. glycine cleavage system, EC 1.4.4.2, 1.8.1.4, 2.1.2.10
   0.0162134 prot_M7WR40 [cytoplasm] + 0.0361142 prot_M7X0P4 [cytoplasm] + 0.00540941 prot_M7X413 [cytoplasm] + 0.0141185 prot_M7XCY6 [cytoplasm] + L-glycine [mitochondrion] + NAD [mitochondrion] + THF [mitochondrion] → 5,10-methylenetetrahydrofolate [mitochondrion] + ammonium [mitochondrion] + carbon dioxide [mitochondrion] + NADH [mitochondrion]
   Genes: RHTO_02808 and RHTO_01709 and RHTO_07893 and RHTO_06925
   Note: Included by getModelFromHomology

30. glycine-cleavage complex (lipoamide), EC 1.4.4.2, 1.8.1.4, 2.1.2.10
   0.0224589 prot_M7WR40 [cytoplasm] + 0.0500257 prot_M7X0P4 [cytoplasm] + 0.00749315 prot_M7X413 [cytoplasm] + 0.019557 prot_M7XCY6 [cytoplasm] + H+ [mitochondrion] + L-glycine [mitochondrion] + lipoamide [mitochondrion] → carbon dioxide [mitochondrion] + S(8)-aminomethyldihydrolipoamide [mitochondrion]
   Genes: RHTO_02808 and RHTO_01709 and RHTO_07893 and RHTO_06925
   Note: Included by getModelFromHomology

31. glycine-cleavage system (lipoamide), EC 1.4.4.2, 1.8.1.4, 2.1.2.10
   0.0162134 prot_M7WR40 [cytoplasm] + 0.0361142 prot_M7X0P4 [cytoplasm] + 0.00540941 prot_M7X413 [cytoplasm] + 0.0141185 prot_M7XCY6 [cytoplasm] + S(8)-aminomethyldihydrolipoamide [mitochondrion] + THF [mitochondrion] → 5,10-methylenetetrahydrofolate [mitochondrion] + ammonium [mitochondrion] + dihydrolipoamide [mitochondrion]
   Genes: RHTO_02808 and RHTO_01709 and RHTO_07893 and RHTO_06925
   Note: Included by getModelFromHomology

32. glycine-cleavage complex (lipoamide), EC 1.2.4.2, 1.4.4.2, 1.8.1.4, 2.1.2.10, 2.3.1.61
   0.0157487 prot_M7WKF8 [cytoplasm] + 0.0331856 prot_M7WPA9 [cytoplasm] + 0.0162134 prot_M7WR40 [cytoplasm] + dihydrolipoamide [mitochondrion] + NAD [mitochondrion] → H+ [mitochondrion] + lipoamide [mitochondrion] + NADH [mitochondrion]
   Genes: RHTO_02312 and RHTO_07893 and RHTO_04225
   Note: Included by getModelFromHomology

33. glycine-cleavage complex (lipoamide), EC 1.2.4.2, 1.4.4.2, 1.8.1.4, 2.1.2.10, 2.3.1.61
   0.0157487 prot_M7WKF8 [cytoplasm] + 0.0162134 prot_M7WR40 [cytoplasm] + 0.03541 prot_M7XGI7 [cytoplasm] + dihydrolipoamide [mitochondrion] + NAD [mitochondrion] → H+ [mitochondrion] + lipoamide [mitochondrion] + NADH [mitochondrion]
   Genes: RHTO_02312 and RHTO_07893 and RHTO_07860
   Note: Included by getModelFromHomology

34. glycine-cleavage complex (lipoamide), EC 1.2.4.2, 1.4.4.2, 1.8.1.4, 2.1.2.10, 2.3.1.61
   0.0162134 prot_M7WR40 [cytoplasm] + 0.0361142 prot_M7X0P4 [cytoplasm] + 0.00540941 prot_M7X413 [cytoplasm] + 0.0141185 prot_M7XCY6 [cytoplasm] + dihydrolipoamide [mitochondrion] + NAD [mitochondrion] → H+ [mitochondrion] + lipoamide [mitochondrion] + NADH [mitochondrion]
   Genes: RHTO_02808 and RHTO_01709 and RHTO_07893 and RHTO_06925
   Note: Included by getModelFromHomology

35. glycine-cleavage complex (lipoamide), EC 1.2.4.2, 1.4.4.2, 1.8.1.4, 2.1.2.10, 2.3.1.61
   23.2419 prot_M7XGI7 [cytoplasm] + dihydrolipoamide [mitochondrion] + NAD [mitochondrion] → H+ [mitochondrion] + lipoamide [mitochondrion] + NADH [mitochondrion]
   Genes: RHTO_07860
   Note: Included by getModelFromHomology

36. glycine-cleavage complex (lipoylprotein), EC 1.4.4.2, 1.8.1.4, 2.1.2.10
   0.0162134 prot_M7WR40 [cytoplasm] + 0.0361142 prot_M7X0P4 [cytoplasm] + 0.00540941 prot_M7X413 [cytoplasm] + 0.0141185 prot_M7XCY6 [cytoplasm] + H+ [mitochondrion] + L-glycine [mitochondrion] + lipoylprotein [mitochondrion] → carbon dioxide [mitochondrion] + S(8)-aminomethyldihydrolipoylprotein [mitochondrion]
   Genes: RHTO_02808 and RHTO_01709 and RHTO_07893 and RHTO_06925
   Note: Included by getModelFromHomology

37. glycine-cleavage complex (lipoylprotein), EC 1.4.4.2, 1.8.1.4, 2.1.2.10
   0.0162134 prot_M7WR40 [cytoplasm] + 0.0361142 prot_M7X0P4 [cytoplasm] + 0.00540941 prot_M7X413 [cytoplasm] + 0.0141185 prot_M7XCY6 [cytoplasm] + S(8)-aminomethyldihydrolipoylprotein [mitochondrion] + THF [mitochondrion] → 5,10-methylenetetrahydrofolate [mitochondrion] + ammonium [mitochondrion] + dihydrolipoylprotein [mitochondrion]
   Genes: RHTO_02808 and RHTO_01709 and RHTO_07893 and RHTO_06925
   Note: Included by getModelFromHomology

38. glycine-cleavage complex (lipoylprotein), EC 1.4.4.2, 1.8.1.4, 2.1.2.10
   0.0162134 prot_M7WR40 [cytoplasm] + 0.0361142 prot_M7X0P4 [cytoplasm] + 0.00540941 prot_M7X413 [cytoplasm] + 0.0141185 prot_M7XCY6 [cytoplasm] + dihydrolipoylprotein [mitochondrion] + NAD [mitochondrion] → H+ [mitochondrion] + lipoylprotein [mitochondrion] + NADH [mitochondrion]
   Genes: RHTO_02808 and RHTO_01709 and RHTO_07893 and RHTO_06925
   Note: Included by getModelFromHomology

39. tetrahydrofolate aminomethyltransferase, EC 1.4.4.2, 1.8.1.4, 2.1.2.10
   0.0162134 prot_M7WR40 [cytoplasm] + 0.0361142 prot_M7X0P4 [cytoplasm] + 0.00540941 prot_M7X413 [cytoplasm] + 0.0141185 prot_M7XCY6 [cytoplasm] + 5,10-methenyl-THF [mitochondrion] + H2O [mitochondrion] → 5-formyltetrahydrofolic acid [mitochondrion] + H+ [mitochondrion]
   Genes: RHTO_02808 and RHTO_01709 and RHTO_07893 and RHTO_06925
   Note: Included by getModelFromHomology

40. 5-formethyltetrahydrofolate cyclo-ligase
   6.88694 prot_M7XLM3 [cytoplasm] + 5-formyltetrahydrofolic acid [mitochondrion] + ATP [mitochondrion] → 5,10-methenyl-THF [mitochondrion] + ADP [mitochondrion] + phosphate [mitochondrion]
   Genes: RHTO_04964
   Note: Included by getModelFromHomology

Genes: RHTO_03105, RHTO_04196, RHTO_04964, RHTO_02268, RHTO_02988, RHTO_01888, RHTO_02808, RHTO_01709, RHTO_07893, RHTO_06925, RHTO_04131, RHTO_02312, RHTO_04225, RHTO_07860, RHTO_04819, RHTO_05024, RHTO_07482, RHTO_07483

Subsystem: One carbon pool by folate